One subsystem of F_prausnitzii_A2165 (cumbof/muODE), a genome-scale metabolic model of an organism or community that the file does not name: 21 reactions and 4 genes.

1. acetyl-CoA:phosphate acetyltransferase, EC 2.3.1.8
   Phosphate + Acetyl-CoA <-> CoA + Acetylphosphate  (cytosol)
   Genes: CP022479_1_2804

2. ATP:acetate phosphotransferase, EC 2.7.2.1
   ATP + Acetate <-> ADP + Acetylphosphate  (cytosol)
   Genes: CP022479_1_2006

3. Ethanol:NAD+ oxidoreductase, EC 1.1.1.1
   NAD + Ethanol <-> H+ + NADH + Acetaldehyde  (cytosol)
   Genes: CP022479_1_1990 or CP022479_1_856

4. Glycerol:NAD+ oxidoreductase, EC 1.1.1.1
   NAD + Glycerol <-> H+ + NADH + D-Glyceraldehyde  (cytosol)
   Genes: CP022479_1_1990 or CP022479_1_856

5. ATP:propanoate phosphotransferase, EC 2.7.2.15, 2.7.2.1
   ATP + Propionate <-> ADP + Propionyl phosphate  (cytosol)
   Genes: CP022479_1_2006

6. Retinol:NAD+ oxidoreductase, EC 1.1.1.1
   NAD + Retinol <-> H+ + NADH + Retinal  (cytosol)
   Genes: CP022479_1_1990 or CP022479_1_856

7. (R)-Mevalonate:NAD+ oxidoreductase, EC 1.1.1.1
   NADH + Mevaldate -> NAD + Mevalonic acid  (cytosol)
   Genes: CP022479_1_1990 or CP022479_1_856

8. Propane-1,3-diol:NAD+ 1-oxidoreductase, EC 1.1.1.1
   H+ + NADH + Propanal <-> NAD + Optal  (cytosol)
   Genes: CP022479_1_1990 or CP022479_1_856

9. Phenylethylalcohol:NAD+ oxidoreductase, EC 1.1.1.1
   NAD + 2-phenylethanol <-> H+ + NADH + alpha-Tolualdehyde  (cytosol)
   Genes: CP022479_1_1990 or CP022479_1_856

10. 4-Hydroxyphenylethanol:NAD+ oxidoreductase, EC 1.1.1.1
   NAD + Tyrosol <-> H+ + NADH + 4-Hydroxyphenylacetaldehyde  (cytosol)
   Genes: CP022479_1_1990 or CP022479_1_856

11. rxn03282, EC 1.1.1.1
   NAD + 5beta-Cholestane-3alpha,7alpha,26-triol <-> H+ + NADH + 3alpha,7alpha-Dihydroxy-5beta-cholestan-26-al  (cytosol)
   Genes: CP022479_1_1990 or CP022479_1_856

12. 3,4-Dihydroxyphenylethyleneglycol:NAD+ oxidoreductase, EC 1.1.1.1
   NAD + 3,4-Dihydroxyphenylethyleneglycol <-> H+ + NADH + 3,4-Dihydroxymandelaldehyde  (cytosol)
   Genes: CP022479_1_1990 or CP022479_1_856

13. 3-Methylbutanol:NAD(P) oxidoreductase, EC 1.1.1.1
   NAD + Isoamyl alcohol <-> H+ + NADH + 3-Methylbutanal  (cytosol)
   Genes: CP022479_1_1990 or CP022479_1_856

14. 1-hydroxymethylnaphthalene:NAD+ oxidoreductase, EC 1.1.1.1
   NAD + 1-Naphthalenemethanol <-> H+ + NADH + 1-Naphthaldehyde  (cytosol)
   Genes: CP022479_1_1990 or CP022479_1_856

15. (2-naphthyl)methanol:NAD+ oxidoreductase, EC 1.1.1.1
   NAD + (2-Naphthyl)methanol <-> H+ + NADH + 2-Naphthaldehyde  (cytosol)
   Genes: CP022479_1_1990 or CP022479_1_856

16. Trichloroethanol:NAD+ oxidoreductase, EC 1.1.1.1
   H+ + NADH + Chloral hydrate -> H2O + NAD + Trichloroethanol  (cytosol)
   Genes: CP022479_1_1990 or CP022479_1_856

17. alcophosphamide:NAD+ oxidoreductase, EC 1.1.1.1
   H+ + NADH + Aldophosphamide <-> NAD + Alcophosphamide  (cytosol)
   Genes: CP022479_1_1990 or CP022479_1_856

18. 2-phenyl-1,3-propanediol monocarbamate:NAD+ oxidoreductase, EC 1.1.1.1
   NAD + 2-Phenyl-1,3-propanediol monocarbamate <-> H+ + NADH + 3-Carbamoyl-2-phenylpropionaldehyde  (cytosol)
   Genes: CP022479_1_1990 or CP022479_1_856

19. 4-hydroxy-5-phenyltetrahydro-1,3-oxazin-2-one:NAD+ oxidoreductase, EC 1.1.1.1
   NAD + 4-Hydroxy-5-phenyltetrahydro-1,3-oxazin-2-one <-> H+ + NADH + 5-Phenyl-1,3-oxazinane-2,4-dione  (cytosol)
   Genes: CP022479_1_1990 or CP022479_1_856

20. trans-3-Chloro-2-propene-1-ol:NAD+ oxidoreductase, EC 1.1.1.1
   NAD + trans-3-Chloro-2-propene-1-ol <-> H+ + NADH + 3-Chloroallyl aldehyde  (cytosol)
   Genes: CP022479_1_1990 or CP022479_1_856

21. cis-3-Chloro-2-propene-1-ol:NAD+ oxidoreductase, EC 1.1.1.1
   NAD + cis-3-Chloro-2-propene-1-ol <-> H+ + NADH + cis-3-Chloroallyl aldehyde  (cytosol)
   Genes: CP022479_1_1990 or CP022479_1_856

Genes: CP022479_1_2804, CP022479_1_2006, CP022479_1_1990, CP022479_1_856

Subsystem: acetylene degradation